One subsystem of RECON4_modified (SysBioChalmers/EnzymeConstrained_humanModels), a genome-scale metabolic model of an organism or community that the file does not name: 16 reactions and 12 genes.

1. HMR_4592, EC 1.1.1.21
   D-xylose + H+ + NADPH ⇌ NADP+ + xylitol  (cytosol)
   Genes: AKR1B1 or AKR1B10

2. HMR_4591, EC 1.1.1.15
   NAD+ + xylitol → H+ + L-xylulose + NADH  (cytosol)
   Genes: PECR or MECR

3. HMR_4590, EC 1.1.1.10
   H+ + L-xylulose + NADPH → NADP+ + xylitol  (cytosol)
   Genes: DCXR

4. HMR_4593, EC 1.1.1.9
   NAD+ + xylitol → D-xylulose + H+ + NADH  (cytosol)

5. HMR_4595, EC 2.7.1.17
   ADP + D-xylulose-5-phosphate ⇌ ATP + D-xylulose  (cytosol)
   Genes: XYLB

6. HMR_8342
   H+ + L-xylulose + NADH ⇌ L-arabitol + NAD+  (cytosol)

7. HMR_8353
   3-dehydro-L-gulonate ⇌ CO2 + L-xylulose  (cytosol)

8. HMR_4594, EC 1.1.1.179
   D-xylose + NADP+ → D-xylonolactone + H+ + NADPH  (cytosol)
   Genes: DHDH

9. HMR_8341, EC 1.1.1.21, 1.1.1.2
   H+ + L-arabinose + NADPH → L-arabitol + NADP+  (cytosol)
   Genes: AKR7A2 or AKR1B1 or AKR1A1

10. HMR_8344
   glucuronate + H+ + NADPH ⇌ L-gulonate + NADP+  (endoplasmic reticulum)

11. HMR_8352
   3-dehydro-L-gulonate + H+ + NADH ⇌ L-gulonate + NAD+  (cytosol)

12. HMR_6537, EC 1.1.1.2
   glucuronate + H+ + NADPH ⇌ L-gulonate + NADP+  (cytosol)
   Genes: AKR1A1

13. HMR_8726
   ATP + D-ribulose → ADP + ribulose-5-phosphate  (cytosol)
   Genes: RBKS

14. HMR_8727, EC 2.4.1.117
   H2O + UDP-glucuronate → D-glucuronate 1-phosphate + UMP  (cytosol)
   Genes: ALG5

15. HMR_8728
   D-glucuronate 1-phosphate + H2O → glucuronate + Pi  (cytosol)

16. HMR_8729, EC 4.1.1.35
   H2O + UDP-glucuronate → glucuronate + UDP  (cytosol)
   Genes: UXS1

Subsystem: Pentose and glucuronate interconversions